One subsystem of AGORA2 Escherichia coli PA33, a genome-scale metabolic model of Escherichia coli PA33, version 2.01: 36 reactions and 22 genes.

reaction | equation | compartment | EC | gene rule | PMID
Ethanolamine ammonia-lyase | Ethanolamine → Acetaldehyde + Ammonium | cytosol | 4.3.1.7 | ECPA33_RS09690 or ECPA33_RS09695 | -
glucosamine-1-phosphate N-acetyltransferase | Acetyl-CoA + D-Glucosamine 1-phosphate → N-Acetyl-D-glucosamine 1-phosphate + CoA + H+ | cytosol | 2.3.1.157 | 1005504.3.4535_5_4.peg | -
glutamine synthetase (uaaAgld) | ATP + Ammonium + Undecaprenyl-diphospho-N-acetylmuramoyl-(N-acetylglucosamine)-L-alanyl-D-glutamyl-L-lysyl-D-alanyl-D-alanine → ADP + H+ + phosphate + Undecaprenyl-diphospho-N-acetylmuramoyl-(N-acetylglucosamine)-L-alanyl-D-glutaminyl-L-lysyl-D-alanyl-D-alanine | cytosol | 6.3.1.2 | ECPA33_RS02770 | -
3-hydroxybutyryl-CoA dehydrogenase | 3-hydroxyadipyl-CoA + NAD+ → 2 H+ + NADH + 3-Oxoadipyl-CoA | cytosol | 1.1.1.157 | - | -
Hexadecanoyl(palmitoyl)-glycerol-3-phosphate O-acyltransferase | Glycerol 3-phosphate + fa6coa,Iso-C16:0 CoA Isohexadecanoyl-CoA ⇌ 1-hexadecanoyl-sn-glycerol 3-phosphate + CoA | cytosol | - | ECPA33_RS01870 or (ECPA33_RS06855 and ECPA33_RS18090) | -
phosphoglucosamine mutase | D-Glucosamine 1-phosphate ⇌ D-Glucosamine 6-phosphate | cytosol | 5.4.2.10 | 1005504.3.3909_3.peg | -
Stearoyl-glycerol-3-phosphate O-acyltransferase | Glycerol 3-phosphate + Stearoyl-CoA (n-C18:0CoA) → 1-octadecanoyl-sn-glycerol 3-phosphate + CoA | cytosol | - | ECPA33_RS01870 or (ECPA33_RS06855 and ECPA33_RS18090) | -
Tetradecanoyl-CoA(myristoyl)-glycerol-3-phosphate O-acyltransferase | Glycerol 3-phosphate + Tetradecanoyl-CoA (n-C14:0CoA) ⇌ 1-tetradecanoyl-sn-glycerol 3-phosphate + CoA | cytosol | - | ECPA33_RS01870 or (ECPA33_RS18090 and ECPA33_RS06855) | -
dTDP-4-amino-4,6-dideoxy-D-glucose transaminase | dTDP-4-dehydro-6-deoxy-alpha-D-glucose(2-) + L-glutamate → 2-Oxoglutarate + dTDP-4-amino-4,6-dideoxy-D-galactose | cytosol | 2.6.1.59 | ECPA33_RS03120 | -
dTDP-4-amino-4,6-dideoxy-D-glucose acetyltransferase | Acetyl-CoA + dTDP-4-amino-4,6-dideoxy-D-galactose → CoA + dTDP-4-acetamido-4,6-dideoxy-D-galactose + H+ | cytosol | 2.3.1.210 | ECPA33_RS03125 | -
DTDP-4-Dehydrorhamnose 3, 5-Epimerase | dTDP-4-dehydro-6-deoxy-alpha-D-glucose(2-) → dTDP-4-dehydro-6-deoxy-L-mannose(2-) | cytosol | 5.1.3.13 | - | -
myristoyl-lipoteichoic acid synthesis (n=24), linked, N-acetylglucosamine substituted | Myristoyllipoteichoic acid (n=24), linked, unsubstituted + 24 UDP-N-acetyl-alpha-D-glucosamine(2-) ⇌ 24 H+ + Myristoyllipoteichoic acid (n=24), linked, N-acetyl-D-glucosamine + 24 UDP | cytosol | 2.7.8.- | ECPA33_RS03155 | -
palmitoyl-lipoteichoic acid synthesis (n=24), linked, N-acetylglucosamine substituted | Palmitoyllipoteichoic acid (n=24), linked, unsubstituted + 24 UDP-N-acetyl-alpha-D-glucosamine(2-) ⇌ 24 H+ + Palmitoyllipoteichoic acid (n=24), linked, N-acetyl-D-glucosamine + 24 UDP | cytosol | 2.7.8.- | ECPA33_RS03155 | -
stearoyl-lipoteichoic acid synthesis (n=24), linked, N-acetylglucosamine substituted | Stearoyllipoteichoic acid (n=24), linked, unsubstituted + 24 UDP-N-acetyl-alpha-D-glucosamine(2-) ⇌ 24 H+ + Stearoyllipoteichoic acid (n=24), linked, N-acetyl-D-glucosamine + 24 UDP | cytosol | 2.7.8.- | ECPA33_RS03155 | -
anteisopentadecanoyl-lipoteichoic acid synthesis (n=24), linked, N-acetylglucosamine substituted | Anteisopentadecanoyllipoteichoic acid (n=24), linked, unsubstituted + 24 UDP-N-acetyl-alpha-D-glucosamine(2-) ⇌ Anteisopentadecanoyllipoteichoic acid (n=24), linked, N-acetyl-D-glucosamine + 24 H+ + 24 UDP | cytosol | 2.7.8.- | ECPA33_RS03155 | -
anteisoheptadecanoyl-lipoteichoic acid synthesis (n=24), linked, N-acetylglucosamine substituted | Anteisoheptadecanoyllipoteichoic acid (n=24), linked, unsubstituted + 24 UDP-N-acetyl-alpha-D-glucosamine(2-) ⇌ Anteisoheptadecanoyllipoteichoic acid (n=24), linked, N-acetyl-D-glucosamine + 24 H+ + 24 UDP | cytosol | 2.7.8.- | ECPA33_RS03155 | -
isotetradecanoyl-lipoteichoic acid synthesis (n=24), linked, N-acetylglucosamine substituted | Isotetradecanoyllipoteichoic acid (n=24), linked, unsubstituted + 24 UDP-N-acetyl-alpha-D-glucosamine(2-) ⇌ 24 H+ + Isotetradecanoyllipoteichoic acid (n=24), linked, N-acetyl-D-glucosamine + 24 UDP | cytosol | 2.7.8.- | ECPA33_RS03155 | -
isopentadecanoyl-lipoteichoic acid synthesis (n=24), linked, N-acetylglucosamine substituted | Isopentadecanoyllipoteichoic acid (n=24), linked, unsubstituted + 24 UDP-N-acetyl-alpha-D-glucosamine(2-) ⇌ 24 H+ + Isopentadecanoyllipoteichoic acid (n=24), linked, N-acetyl-D-glucosamine + 24 UDP | cytosol | 2.7.8.- | ECPA33_RS03155 | -
isohexadecanoyl-lipoteichoic acid synthesis (n=24), linked, N-acetylglucosamine substituted | Isohexadecanoyllipoteichoic acid (n=24), linked, unsubstituted + 24 UDP-N-acetyl-alpha-D-glucosamine(2-) ⇌ 24 H+ + Isohexadecanoyllipoteichoic acid (n=24), linked, N-acetyl-D-glucosamine + 24 UDP | cytosol | 2.7.8.- | ECPA33_RS03155 | -
isoheptadecanoyl-lipoteichoic acid synthesis (n=24), linked, N-acetylglucosamine substituted | Isoheptadecanoyllipoteichoic acid (n=24), linked, unsubstituted + 24 UDP-N-acetyl-alpha-D-glucosamine(2-) ⇌ 24 H+ + Isoheptadecanoyllipoteichoic acid (n=24), linked, N-acetyl-D-glucosamine + 24 UDP | cytosol | 2.7.8.- | ECPA33_RS03155 | -
UDP-N-acetylenolpyruvoylglucosamine reductase | H+ + NADPH + UDP-N-acetyl-3-O-(1-carboxyvinyl)-D-glucosamine → NADP+ + UDP-N-acetylmuramate | cytosol | 1.1.1.158 | ECPA33_RS02225 | -
UDP-N-acetylmuramoyl-L-alanine synthetase | L-alanine + ATP + UDP-N-acetylmuramate → ADP + H+ + phosphate + UDP-N-acetylmuramoyl-L-alanine | cytosol | 6.3.2.8 | ECPA33_RS24240 | -
UDP-N-acetylmuramoyl-L-alanyl-D-glutamate synthetase | ATP + D-Glutamate + UDP-N-acetylmuramoyl-L-alanine → ADP + H+ + phosphate + UDP-N-acetylmuramoyl-L-alanyl-D-glutamate | cytosol | 6.3.2.9 | ECPA33_RS24255 | -
UDP-N-acetylmuramoyl-L-alanyl-D-glutamyl-meso-2,6-diaminopimelate synthetase | meso-2,6-Diaminoheptanedioate + ATP + UDP-N-acetylmuramoyl-L-alanyl-D-glutamate → ADP + H+ + phosphate + UDP-N-acetylmuramoyl-L-alanyl-D-gamma-glutamyl-meso-2,6-diaminopimelate | cytosol | 6.3.2.13 | ECPA33_RS24270 | -
UDP-N-acetylmuramoyl-L-alanyl-D-glutamyl-meso-2,6-diaminopimeloyl-D-alanyl-D-alanine synthetase | D-Alanyl-D-alanine + ATP + UDP-N-acetylmuramoyl-L-alanyl-D-gamma-glutamyl-meso-2,6-diaminopimelate → ADP + H+ + phosphate + UDP-N-acetylmuramoyl-L-alanyl-D-glutamyl-meso-2,6-diaminopimeloyl-D-alanyl-D-alanine | cytosol | 6.3.2.15 | - | -
phospho-N-acetylmuramoyl-pentapeptide-transferase (meso-2,6-diaminopimelate) | Undecaprenyl phosphate + UDP-N-acetylmuramoyl-L-alanyl-D-glutamyl-meso-2,6-diaminopimeloyl-D-alanyl-D-alanine → Undecaprenyl-diphospho-N-acetylmuramoyl-L-alanyl-D-glutamyl-meso-2,6-diaminopimeloyl-D-alanyl-D-alanine + UMP | cytosol | 2.7.8.13 | ECPA33_RS24260 | -
UDP-N-acetylglucosamine-N-acetylmuramyl-(pentapeptide)pyrophosphoryl-undecaprenol N-acetylglucosamine transferase | UDP-N-acetyl-alpha-D-glucosamine(2-) + Undecaprenyl-diphospho-N-acetylmuramoyl-L-alanyl-D-glutamyl-meso-2,6-diaminopimeloyl-D-alanyl-D-alanine → H+ + Undecaprenyl-diphospho-N-acetylmuramoyl-(N-acetylglucosamine)-L-ala-D-glu-meso-2,6-diaminopimeloyl-D-ala-D-ala + UDP | cytosol | 2.4.1.227 | ECPA33_RS24245 | -
glutamine synthetase (uaagmda) | ATP + Ammonium + Undecaprenyl-diphospho-N-acetylmuramoyl-(N-acetylglucosamine)-L-ala-D-glu-meso-2,6-diaminopimeloyl-D-ala-D-ala → ADP + H+ + phosphate + Undecaprenyl-diphospho-N-acetylmuramoyl-(N-acetylglucosamine)-L-alanyl-D-glutaminyl-meso-2,6-diaminopimeloyl-D-alanyl-D-alanine | cytosol | 6.3.1.2 | ECPA33_RS02770 | -
Peptidoglycan subunit synthesis | Peptidoglycan polymer (n-1 subunits) + H+ + Undecaprenyl-diphospho-N-acetylmuramoyl-(N-acetylglucosamine)-L-ala-D-glu-meso-2,6-diaminopimeloyl-D-ala-D-ala → Peptidoglycan polymer (n subunits) + CO2 + Undecaprenyl diphosphate | cytosol | - | ECPA33_RS23975 or ECPA33_RS05395 | -
undecaprenyl-diphosphatase | H2O + Undecaprenyl diphosphate → H+ + phosphate + Undecaprenyl phosphate | cytosol | 3.6.1.27 | ECPA33_RS06865 | -
UDP-N-acetylglucosamine:undecaprenylphosphate N-acetylglucosamine -1-phosphate transferase | UDP-N-acetyl-alpha-D-glucosamine(2-) + Undecaprenyl phosphate → UMP + Undecaprenyl diphospho N-acetyl-glucosamine | cytosol | 2.7.8.33 | ECPA33_RS03155 | -
phospho-N-acetylmuramoyl-pentapeptide-transferase (gamma-glutamate) | UDP-N-acetylmuramoyl-L-alanyl-gamma-D-glutamyl-L-lysyl-D-alanyl-D-alanine + Undecaprenyl phosphate → Undecaprenyl-diphospho-N-acetylmuramoyl-L-alanyl-gamma-D-glutamyl-L-lysyl-D-alanyl-D-alanine + UMP | cytosol | 2.7.8.13 | ECPA33_RS24260 | -
UDP-N-acetylglucosamine-N-acetylmuramyl-(pentapeptide)pyrophosphoryl-undecaprenol N-acetylglucosamine transferase | Undecaprenyl-diphospho-N-acetylmuramoyl-L-alanyl-gamma-D-glutamyl-L-lysyl-D-alanyl-D-alanine + UDP-N-acetyl-alpha-D-glucosamine(2-) → H+ + Undecaprenyl-diphospho-N-acetylmuramoyl-(N-acetylglucosamine)-L-alanyl-gamma-D-glutamyl-L-lysyl-D-alanyl-D-alanine + UDP | cytosol | 2.4.1.227 | ECPA33_RS24245 | -
glutamine synthetase (uaaGgla) | ATP + Ammonium + Undecaprenyl-diphospho-N-acetylmuramoyl-(N-acetylglucosamine)-L-alanyl-gamma-D-glutamyl-L-lysyl-D-alanyl-D-alanine → ADP + H+ + phosphate + Undecaprenyl-diphospho-N-acetylmuramoyl-(N-acetylglucosamine)-L-alanyl-D-isoglutaminyl-L-lysyl-D-alanyl-D-alanine | cytosol | 6.3.1.2 | ECPA33_RS02770 | -
Undecaprenyl diphosphate synthase | Farnesyl diphosphate + 8 Isopentenyl diphosphate → 8 Diphosphate + Undecaprenyl diphosphate | cytosol | 2.5.1.31 | ECPA33_RS23860 | -
URFGTT | 2-Octaprenyl-6-methoxy-1,4-benzoquinone + S-Adenosyl-L-methionine → 2-Octaprenyl-3-methyl-6-methoxy-1,4-benzoquinone + S-Adenosyl-L-homocysteine + H+ | cytosol | 2.1.1.- | 1005504.3.4629_13.peg | -

Genes: ECPA33_RS03155, ECPA33_RS09690, ECPA33_RS09695, 1005504.3.4535_5_4.peg, ECPA33_RS02770, ECPA33_RS01870, ECPA33_RS06855, ECPA33_RS18090, ECPA33_RS24260, ECPA33_RS23975, ECPA33_RS05395, 1005504.3.3909_3.peg, ECPA33_RS03125, ECPA33_RS03120, ECPA33_RS24270, ECPA33_RS24245, ECPA33_RS24255, ECPA33_RS24240, ECPA33_RS02225, ECPA33_RS06865, ECPA33_RS23860, 1005504.3.4629_13.peg

Subsystem: Cell wall biosynthesis